Pathway: Homologous recombination - Campylobacter coli RM4661
KEGG pathway ccy03440
Organism: Campylobacter coli RM4661 (Prokaryotes > Bacteria > Campylobacterota > Campylobacter)
Genes are placed on KEGG's reference pathway by orthology. The organism may not use every step.
Class: Genetic Information Processing > Replication and repair

Homologous recombination (HR) is essential for the accurate repair of DNA double-strand breaks (DSBs), potentially lethal lesions. HR takes place in the late S-G2 phase of the cell cycle and involves the generation of a single-stranded region of DNA, followed by strand invasion, formation of a Holliday junction, DNA synthesis using the intact strand as a template, branch migration and resolution. It is investigated that RecA/Rad51 family proteins play a central role. The breast cancer susceptibility protein Brca2 and the RecQ helicase BLM (Bloom syndrome mutated) are tumor suppressors that maintain genome integrity, at least in part, through HR.

## Genes
- YSS_06770: polynucleotide phosphorylase [K00962; EC 2.7.7.8]
- YSS_09830: Holliday junction resolvase [K01159; EC 3.1.21.10]
- YSS_02615: replicative DNA helicase [K02314; EC 5.6.2.3]
- YSS_00600: DNA primase [K02316; EC 2.7.7.101]
- YSS_03330: DNA polymerase III subunit alpha [K02337; EC 2.7.7.7]
- YSS_00010: DNA polymerase III subunit beta [K02338; EC 2.7.7.7]
- YSS_02885: DNA polymerase III subunit delta [K02340; EC 2.7.7.7]
- YSS_06890: DNA polymerase III subunit delta' [K02341; EC 2.7.7.7]
- YSS_02050: DNA polymerase III subunit epsilon [K02342; EC 2.7.7.7]
- YSS_06245: DNA polymerase III subunit gamma/tau [K02343; EC 2.7.7.7]
- YSS_10060: DNA topoisomerase III [K03169; EC 5.6.2.1]
- ruvA (YSS_04000): holliday junction DNA helicase RuvA [K03550]
- YSS_07380: Holliday junction DNA helicase RuvB [K03551; EC 5.6.2.4]
- YSS_09525: recombination protein RecA [K03553]
- YSS_07910: recombinase RecB [K03582; EC 3.1.11.5]
- YSS_02945: DNA repair protein RecN (Recombination protein N) [K03631]
- YSS_02110: type III restriction endonuclease subunit R [K03655; EC 5.6.2.4]
- YSS_03885: ATP-dependent DNA helicase [K03657; EC 5.6.2.4]
- YSS_05980: ATP-dependent DNA helicase [K03657; EC 5.6.2.4]
- YSS_03085: primosome assembly protein PriA [K04066; EC 5.6.2.4]
- YSS_02725: recombination protein RecR [K06187]
- YSS_00145: single-stranded-DNA-specific exonuclease [K07462; EC 3.1.-.-]
- YSS_04475: ATPase AAA [K15255; EC 5.6.2.3]
